Tetrahydromethanopterin Biosynthesis in an organism or community that the file does not name
Subsystem of 2016_01_26_model (marichards/methanococcus), a genome-scale metabolic model of an organism or community that the file does not name. It holds 16 reactions and 7 genes.

reaction | equation | compartment | EC | gene rule | PMID
MptA | H2O + GTP -> H+ + Formate + PPi + 7,8-dihydronepterin 2' :3'-cyclicphosphate | cytosol | - | mmp0034 | -
rxn10490[c0]: 7,8-dihydronepterin 2' :3'-cyclicphosphate hydrolase | H2O + 7,8-dihydronepterin 2' :3'-cyclicphosphate -> Dihydroneopterin phosphate | cytosol | - | mmp0230 | -
rxn03168[c0]: Dihydroneopterin monophosphate dephosphorylase | H2O + Dihydroneopterin phosphate <-> H+ + Phosphate + Dihydroneopterin | cytosol | 3.6.1.- | - | -
rxn02504[c0]: Dihydroneopterin aldolase | Dihydroneopterin <-> 6-hydroxymethyl dihydropterin + Glycolaldehyde | cytosol | 4.1.2.25 | mmp0243 | -
rxn02503[c0]: ATP:2-amino-4-hydroxy-6-hydroxymethyl-7,8-dihydropteridine | ATP + 6-hydroxymethyl dihydropterin <-> AMP + 2-Amino-4-hydroxy-6-hydroxymethyl-7-8-dihydropteridinediphosphate | cytosol | 2.7.6.3 | mmp0579 | -
rxn10491[c0]: 7,8 dihydropteroate synthase (methanopterin) | 2-Amino-4-hydroxy-6-hydroxymethyl-7-8-dihydropteridinediphosphate + 4-(B-D-ribofuranosyl)aminobenzene 5'-phosphate <-> PPi + 7,8-dihydropterin-6-ylmethyl-4-(B-D-ribofuranosyl) aminobenzene 5'-phosphate | cytosol | - | - | -
H4MPTs: Tetrahydromethanopterin synthase | H2O + 2 NADH + 2 ATP + 2 S-Adenosyl-L-methionine + PRPP + 7,8-dihydropterin-6-ylmethyl-4-(B-D-ribofuranosyl) aminobenzene 5'-phosphate + (S)-2-Hydroxyglutarate <-> Phosphate + 2 NAD + 2 ADP + 2 PPi + 2 S-Adenosyl-homocysteine + H4MPT | cytosol | - | - | -
rxn10432[c0]: (S)-alpha-hydroxyglutarate dehydrogenase | H+ + NADH + 2-Oxoglutarate <-> NAD + (S)-2-Hydroxyglutarate | cytosol | 1.1.1.399, 1.1.1.95 | - | -
ADTHs: ADTH synthase | L-Aspartate4-semialdehyde + 6-deoxy-5-ketofructose 1-phosphate -> 2-amino-2,3,7-trideoxy-D-lyxo-hept-6-ulosonate[c0] + Hydroxypyruvaldehyde phosphate | cytosol | - | mmp0686 | -
ADTHOR: ADTH oxidoreductase | H+ + H2O + NAD + 2-amino-2,3,7-trideoxy-D-lyxo-hept-6-ulosonate[c0] <-> 5-Dehydroquinate + NADH + NH3 | cytosol | - | mmp0006 | -
3DHQAT: 3-dehydroquinate aminotransferase | 5-Dehydroquinate + NH3 <-> H+ + H2O + 4-Amino-3-Dehydroquinate[c0] | cytosol | - | - | -
4ADSs: 4-aminodehydroshikimate synthase | 4-Amino-3-Dehydroquinate[c0] <-> H2O + 4-Amino-3-Dehydroshikimate[c0] | cytosol | - | - | -
4ASDH: 4-aminoshikimate dehydrogenase | H+ + NADH + 4-Amino-3-Dehydroshikimate[c0] <-> NAD + 4-Aminoshikimate[c0] | cytosol | - | - | -
4ASDHT: 4-aminoshikimate dehydratase | 4-Aminoshikimate[c0] <-> H2O + 4-amino-3-hydroxycyclohexa-1,5-diene-1-carboxylate[c0] | cytosol | - | - | -
ABEEs: 4-aminobenzoic acid synthase | 4-amino-3-hydroxycyclohexa-1,5-diene-1-carboxylate[c0] <-> H2O + ABEE | cytosol | - | - | -
rxn10446[c0]: beta-ribofuranosylaminobenzene 5'-phosphate synthase | PRPP + ABEE <-> CO2 + PPi + 4-(B-D-ribofuranosyl)aminobenzene 5'-phosphate | cytosol | - | mmp0279 | -